bin13.mdl (vicru93/Community-scale-metabolic-modelling-in-AD): Galactose metabolism
Organism: an organism or community that the file does not name
10 reactions and 14 genes.
The model file names no subsystems; reactions are grouped by the subsystem or pathway that their identifiers have in BiGG, VMH, KEGG or MetaCyc, so a group may be only a fragment of its pathway.

1. UTP:D-Tagatose 6-phosphate 1-phosphotransferase, EC 2.7.1.11
   UTP + D-Tagatose 6-phosphate => UDP + H+ + D-Tagatose 1,6-biphosphate  (cytosol)
   Genes: bin13.fa_assembly.RAST.CDS.1876 and bin13.fa_assembly.RAST.CDS.1876_mRNA

2. ATP:D-tagatose-6-phosphate 1-phosphotransferase, EC 2.7.1.11, 2.7.1.56, 2.7.1.144
   ATP + D-Tagatose 6-phosphate <=> ADP + H+ + D-Tagatose 1,6-biphosphate  (cytosol)
   Genes: bin13.fa_assembly.RAST.CDS.1876 and bin13.fa_assembly.RAST.CDS.1876_mRNA

3. ITP:D-Tagatose 6-phosphate 1-phosphotransferase, EC 2.7.1.11
   ITP + D-Tagatose 6-phosphate <=> H+ + IDP + D-Tagatose 1,6-biphosphate  (cytosol)
   Genes: bin13.fa_assembly.RAST.CDS.1876 and bin13.fa_assembly.RAST.CDS.1876_mRNA

4. D-tagatose 1,6-bisphosphate D-glyceraldehyde-3-phosphate-lyase (glycerone-phosphate-forming), EC 4.1.2.40
   D-Tagatose 1,6-biphosphate <=> Glycerone-phosphate + Glyceraldehyde3-phosphate  (cytosol)
   Genes: bin13.fa_assembly.RAST.CDS.545 and bin13.fa_assembly.RAST.CDS.545_mRNA

5. CTP:D-Tagatose 6-phosphate 1-phosphotransferase, EC 2.7.1.11
   CTP + D-Tagatose 6-phosphate => H+ + CDP + D-Tagatose 1,6-biphosphate  (cytosol)
   Genes: bin13.fa_assembly.RAST.CDS.1876 and bin13.fa_assembly.RAST.CDS.1876_mRNA

6. UDPglucose 4-epimerase, EC 5.1.3.2
   UDP-glucose <=> UDP-galactose  (cytosol)
   Genes: bin13.fa_assembly.RAST.CDS.812_mRNA and bin13.fa_assembly.RAST.CDS.720_mRNA and bin13.fa_assembly.RAST.CDS.812 and bin13.fa_assembly.RAST.CDS.720

7. UDPglucose:alpha-D-galactose-1-phosphate uridylyltransferase, EC 2.7.7.12
   UDP-glucose + D-Galactose 1-phosphate <=> UDP-galactose + Glucose-1-phosphate  (cytosol)
   Genes: bin13.fa_assembly.RAST.CDS.813 and bin13.fa_assembly.RAST.CDS.813_mRNA

8. UTP:alpha-D-galactose-1-phosphate uridylyltransferase, EC 2.7.7.10
   UTP + D-Galactose 1-phosphate => PPi + UDP-galactose  (cytosol)
   Genes: bin13.fa_assembly.RAST.CDS.813 and bin13.fa_assembly.RAST.CDS.813_mRNA

9. N-Acetyl-D-galactosamine 6-phosphate amidohydrolase, EC 3.5.1.25
   H2O + N-Acetyl-D-galactosamine 6-phosphate <=> Acetate + D-Galactosamine 6-phosphate  (cytosol)
   Genes: bin13.fa_assembly.RAST.CDS.1753 and bin13.fa_assembly.RAST.CDS.1753_mRNA

10. Lactose galactohydrolase, EC 3.2.1.23, 3.2.1.108
   H2O + LACT <=> Galactose + ALPHA-D-GLUCOSE  (cytosol)
   Genes: bin13.fa_assembly.RAST.CDS.1064 and bin13.fa_assembly.RAST.CDS.1064_mRNA

Genes: bin13.fa_assembly.RAST.CDS.1876, bin13.fa_assembly.RAST.CDS.1876_mRNA, bin13.fa_assembly.RAST.CDS.812_mRNA, bin13.fa_assembly.RAST.CDS.720_mRNA, bin13.fa_assembly.RAST.CDS.812, bin13.fa_assembly.RAST.CDS.720, bin13.fa_assembly.RAST.CDS.545, bin13.fa_assembly.RAST.CDS.545_mRNA, bin13.fa_assembly.RAST.CDS.813, bin13.fa_assembly.RAST.CDS.813_mRNA, bin13.fa_assembly.RAST.CDS.1753, bin13.fa_assembly.RAST.CDS.1753_mRNA, bin13.fa_assembly.RAST.CDS.1064, bin13.fa_assembly.RAST.CDS.1064_mRNA